Pathway: Metabolic pathways - Streptomyces flavofungini (part 5 of 10)
KEGG pathway sfp01100
Organism: Streptomyces flavofungini (Prokaryotes > Bacteria > Actinomycetota > Streptomyces)
Derived from the reference map by orthology, which does not show that the pathway is active here.

[Pimeloyl-ACP biosynthesis, BioC-BioH pathway, malonyl-ACP => pimeloyl-ACP (module M00572, partly present)]
Step 2: Malonyl-[acp] methyl ester <=> 3-Ketoglutaryl-[acp] methyl ester. Malonyl-[acp] methyl ester + Malonyl-[acyl-carrier protein] <=> 3-Ketoglutaryl-[acp] methyl ester + CO2 + Acyl-carrier protein (R10115, EC 2.3.1.179). Catalysed by 3-oxoacyl-[acyl-carrier-protein] synthase II: QUY26_02240, QUY26_20865, fabF (QUY26_28015), QUY26_38380, QUY26_39365.
Step 3: 3-Ketoglutaryl-[acp] methyl ester <=> 3-Hydroxyglutaryl-[acp] methyl ester. 3-Ketoglutaryl-[acp] methyl ester + NADPH + H+ <=> 3-Hydroxyglutaryl-[acp] methyl ester + NADP+ (R10116, EC 1.1.1.100). Catalysed by 3-oxoacyl-[acyl-carrier protein] reductase: fabG (QUY26_02145), QUY26_07450, QUY26_09695, QUY26_10180, QUY26_16245, QUY26_18655, QUY26_20850, QUY26_30840, QUY26_31230, fabG (QUY26_31385), fabG (QUY26_34470), QUY26_34850, QUY26_38400, QUY26_39110, fabG (QUY26_39385).
Step 4: 3-Hydroxyglutaryl-[acp] methyl ester <=> Enoylglutaryl-[acp] methyl ester. 3-Hydroxyglutaryl-[acp] methyl ester <=> Enoylglutaryl-[acp] methyl ester + H2O (R10117, EC 4.2.1.59). Catalysed by 3-hydroxyacyl-[acyl-carrier-protein] dehydratase: fabZ (QUY26_39375).
Step 5: Enoylglutaryl-[acp] methyl ester <=> Glutaryl-[acp] methyl ester. Reaction R10118. No gene is listed for this step.
Step 6: Glutaryl-[acp] methyl ester <=> 3-Ketopimeloyl-[acp] methyl ester. Glutaryl-[acp] methyl ester + Malonyl-[acyl-carrier protein] <=> 3-Ketopimeloyl-[acp] methyl ester + CO2 + Acyl-carrier protein (R10119, EC 2.3.1.179). Catalysed by 3-oxoacyl-[acyl-carrier-protein] synthase II: QUY26_02240, QUY26_20865, fabF, QUY26_38380, QUY26_39365.
Step 7: 3-Ketopimeloyl-[acp] methyl ester <=> 3-Hydroxypimeloyl-[acp] methyl ester. 3-Ketopimeloyl-[acp] methyl ester + NADPH + H+ <=> 3-Hydroxypimeloyl-[acp] methyl ester + NADP+ (R10120, EC 1.1.1.100). Catalysed by 3-oxoacyl-[acyl-carrier protein] reductase: fabG, QUY26_07450, QUY26_09695, QUY26_10180, QUY26_16245, QUY26_18655, QUY26_20850, QUY26_30840, QUY26_31230, QUY26_34850, QUY26_38400, QUY26_39110.
Step 8: 3-Hydroxypimeloyl-[acp] methyl ester <=> Enoylpimeloyl-[acp] methyl ester. 3-Hydroxypimeloyl-[acp] methyl ester <=> Enoylpimeloyl-[acp] methyl ester + H2O (R10121, EC 4.2.1.59). Catalysed by 3-hydroxyacyl-[acyl-carrier-protein] dehydratase: fabZ.
Step 9: Enoylpimeloyl-[acp] methyl ester <=> Pimeloyl-[acyl-carrier protein] methyl ester. Reaction R10122. No gene is listed for this step.
Step 10: Pimeloyl-[acyl-carrier protein] methyl ester <=> Pimeloyl-[acyl-carrier protein]. Reaction R09725. No gene is listed for this step.

[NAD biosynthesis, tryptophan => quinolinate => NAD (module M00912, partly present)]
Step 1: L-Tryptophan <=> L-Formylkynurenine. L-Tryptophan + Oxygen <=> L-Formylkynurenine (R00678, EC 1.13.11.11). Catalysed by tryptophan 2,3-dioxygenase: QUY26_18220.
Step 2: L-Formylkynurenine <=> L-Kynurenine. Reaction R01959. No gene is listed for this step.
Step 3: L-Kynurenine <=> 3-Hydroxy-L-kynurenine. Reaction R01960. No gene is listed for this step.
Step 4: 3-Hydroxy-L-kynurenine <=> 3-Hydroxyanthranilate. 3-Hydroxy-L-kynurenine + H2O <=> 3-Hydroxyanthranilate + L-Alanine (R02668, EC 3.7.1.3). Catalysed by kynureninase: kynU (QUY26_18215).
Step 5: 3-Hydroxyanthranilate <=> 2-Amino-3-carboxymuconate semialdehyde. Reaction R02665. No gene is listed for this step.
Step 6: 2-Amino-3-carboxymuconate semialdehyde <=> Quinolinate. Quinolinate + H2O <=> 2-Amino-3-carboxymuconate semialdehyde (R04293). Non-enzymatic.
Step 7: Quinolinate <=> Nicotinate D-ribonucleotide. Reaction R03348 (nadC), as in step 3 of module M00115.
Step 8: Nicotinate D-ribonucleotide <=> Deamino-NAD+. Reaction R03005 (nadD), as in step 4 of module M00115.
Step 9: Deamino-NAD+ <=> NAD+. Reaction R00189 (nadE), as in step 5 of module M00115. Alternatively: Reaction R00257 (QUY26_28810), as in step 5 of module M00115.

[Thiamine biosynthesis, prokaryotes, AIR (+ DXP/glycine) => TMP/TPP (module M00895, partly present)]
Step 1: Sulfur-carrier protein <=> Adenylyl-[sulfur-carrier protein]. Reaction R07459. No gene is listed for this step.
Step 2: Adenylyl-[sulfur-carrier protein] <=> Thiocarboxy-[sulfur-carrier protein]. Reaction R07461. No gene is listed for this step.
Step 3: New starting compound: Glycine <=> Iminoglycine. Glycine + Oxygen <=> Iminoglycine + Hydrogen peroxide (R07463, EC 1.4.3.19). Catalysed by glycine oxidase: thiO (QUY26_29590).
Step 4: 1-Deoxy-D-xylulose 5-phosphate + Iminoglycine + Thiocarboxy-[sulfur-carrier protein] <=> 2-[(2R,5Z)-2-Carboxy-4-methylthiazol-5(2H)-ylidene]ethyl phosphate. 1-Deoxy-D-xylulose 5-phosphate + Iminoglycine + Thiocarboxy-[sulfur-carrier protein] <=> 2-[(2R,5Z)-2-Carboxy-4-methylthiazol-5(2H)-ylidene]ethyl phosphate + Sulfur-carrier protein + 2 H2O (R10247, EC 2.8.1.10). Catalysed by thiazole synthase: QUY26_29580.
Step 5: 2-[(2R,5Z)-2-Carboxy-4-methylthiazol-5(2H)-ylidene]ethyl phosphate <=> 2-(2-Carboxy-4-methylthiazol-5-yl)ethyl phosphate. Reaction R09977. No gene is listed for this step.
Step 6: New starting compound: Aminoimidazole ribotide <=> 4-Amino-2-methyl-5-(phosphooxymethyl)pyrimidine. Aminoimidazole ribotide + S-Adenosyl-L-methionine <=> 4-Amino-2-methyl-5-(phosphooxymethyl)pyrimidine + 5'-Deoxyadenosine + L-Methionine + Formate + CO (R03472, EC 4.1.99.17). Catalysed by phosphomethylpyrimidine synthase: thiC (QUY26_19865).
Step 7: 4-Amino-2-methyl-5-(phosphooxymethyl)pyrimidine <=> 4-Amino-5-hydroxymethyl-2-methylpyrimidine diphosphate. ATP + 4-Amino-2-methyl-5-(phosphooxymethyl)pyrimidine <=> ADP + 4-Amino-5-hydroxymethyl-2-methylpyrimidine diphosphate (R04509, EC 2.7.4.7). Catalysed by hydroxymethylpyrimidine/phosphomethylpyrimidine kinase: thiD (QUY26_10530).
Step 8: 4-Amino-5-hydroxymethyl-2-methylpyrimidine diphosphate + 2-(2-Carboxy-4-methylthiazol-5-yl)ethyl phosphate <=> Thiamin monophosphate. 4-Amino-5-hydroxymethyl-2-methylpyrimidine diphosphate + 2-(2-Carboxy-4-methylthiazol-5-yl)ethyl phosphate <=> Thiamin monophosphate + Diphosphate + CO2 (R10712, EC 2.5.1.3). Catalysed by thiamine-phosphate pyrophosphorylase: thiE (QUY26_29605).
Step 9: Thiamin monophosphate <=> Thiamin diphosphate. ATP + Thiamin monophosphate <=> ADP + Thiamin diphosphate (R00617, EC 2.7.4.16). Catalysed by thiamine-monophosphate kinase: QUY26_10535.

[Trehalose biosynthesis, D-glucose-1P => trehalose (module M00565, partly present)]
Step 1: D-Glucose 1-phosphate <=> ADP-glucose. ATP + D-Glucose 1-phosphate <=> Diphosphate + ADP-glucose (R00948, EC 2.7.7.27). Catalysed by glucose-1-phosphate adenylyltransferase: glgC (QUY26_04630).
Step 2: ADP-glucose <=> Amylose. Reaction R02421. No gene is listed for this step.
Step 3: Amylose <=> Starch (R02110, EC 2.4.1.18). Catalysed by 1,4-alpha-glucan branching enzyme: glgB (QUY26_11340).
Step 4: Starch <=> Maltodextrin. Starch + n H2O <=> (n+1) Maltodextrin (R11261, EC 3.2.1.68). Catalysed by isoamylase: glgX (QUY26_08095), glgX (QUY26_11230).
Step 5: Maltodextrin <=> 1-alpha-D-[(1->4)-alpha-D-Glucosyl](n-1)-alpha-D-glucopyranoside (R01824, EC 5.4.99.15). Catalysed by (1->4)-alpha-D-glucan 1-alpha-D-glucosylmutase: treY (QUY26_08105).
Step 6: 1-alpha-D-[(1->4)-alpha-D-Glucosyl](n-1)-alpha-D-glucopyranoside <=> alpha,alpha-Trehalose. 1-alpha-D-[(1->4)-alpha-D-Glucosyl](n-1)-alpha-D-glucopyranoside + H2O <=> alpha,alpha-Trehalose + Maltodextrin (R11256, EC 3.2.1.141). Catalysed by maltooligosyltrehalose trehalohydrolase: treZ (QUY26_08125).

[Methylcitrate cycle (module M00982, partly present)]
Step 1: Oxaloacetate + Propanoyl-CoA <=> 2-Methylcitrate. Reaction R00931. No gene is listed for this step.
Step 2: 2-Methylcitrate <=> 2-Methyl-trans-aconitate. Reaction R11263. No gene is listed for this step.
Step 3: 2-Methyl-trans-aconitate <=> (Z)-But-2-ene-1,2,3-tricarboxylate. Reaction R11264. No gene is listed for this step.
Step 4: (Z)-But-2-ene-1,2,3-tricarboxylate <=> (2S,3R)-3-Hydroxybutane-1,2,3-tricarboxylate. (2S,3R)-3-Hydroxybutane-1,2,3-tricarboxylate <=> (Z)-But-2-ene-1,2,3-tricarboxylate + H2O (R04425, EC 4.2.1.99). Catalysed by aconitate hydratase A / 2-methylisocitrate dehydratase: acnA.
Step 5: (2S,3R)-3-Hydroxybutane-1,2,3-tricarboxylate <=> Succinate. (2S,3R)-3-Hydroxybutane-1,2,3-tricarboxylate <=> Pyruvate + Succinate (R00409, EC 4.1.3.30). Catalysed by isocitrate/methylisocitrate lyase: aceA.
Step 6: Succinate <=> Fumarate. Reaction R02164 (QUY26_04315, QUY26_13185, sdhA, QUY26_04310, QUY26_13190, QUY26_14495, QUY26_04320, sdhC, QUY26_14485), as in step 8 of module M00009.
Step 7: Fumarate <=> (S)-Malate. Reaction R01082 (QUY26_13345, QUY26_13355), as in step 9 of module M00009.
Step 8: (S)-Malate <=> Oxaloacetate. Reaction R00342 (QUY26_14855), as in step 10 of module M00009.

[GABA (gamma-Aminobutyrate) shunt (module M00027, partly present)]
Step 1: L-Glutamate <=> 4-Aminobutanoate. Reaction R00261. No gene is listed for this step.
Step 2: 4-Aminobutanoate <=> Succinate semialdehyde. 4-Aminobutanoate + 2-Oxoglutarate <=> Succinate semialdehyde + L-Glutamate (R01648, EC 2.6.1.19). Catalysed by 4-aminobutyrate aminotransferase: QUY26_07160; 4-aminobutyrate aminotransferase / (S)-3-amino-2-methylpropionate transaminase / 5-aminovalerate transaminase: gabT. Alternatively: 4-Aminobutanoate + Pyruvate <=> Succinate semialdehyde + L-Alanine (R10178, EC 2.6.1.96). Catalysed by 4-aminobutyrate---pyruvate transaminase: QUY26_38435.
Step 3: Succinate semialdehyde <=> Succinate. Succinate semialdehyde + NAD+ + H2O <=> Succinate + NADH + H+ (R00713, EC 1.2.1.16). Catalysed by succinate-semialdehyde dehydrogenase / glutarate-semialdehyde dehydrogenase: QUY26_15075, QUY26_38550. Alternatively: Succinate semialdehyde + NADP+ + H2O <=> Succinate + NADPH + H+ (R00714, EC 1.2.1.16, 1.2.1.79). Catalysed by succinate-semialdehyde dehydrogenase / glutarate-semialdehyde dehydrogenase: QUY26_15075, QUY26_38550.

[Pyrimidine degradation, uracil => beta-alanine, thymine => 3-aminoisobutanoate (module M00046, partly present)]
Step 1: Uracil <=> 5,6-Dihydrouracil. Reaction R00978 or R00977. No gene is listed for this step.
Step 2: 5,6-Dihydrouracil <=> 3-Ureidopropionate. 5,6-Dihydrouracil + H2O <=> 3-Ureidopropionate (R02269, EC 3.5.2.2). Catalysed by dihydropyrimidinase: hydA (QUY26_07155).
Step 3: 3-Ureidopropionate <=> beta-Alanine. 3-Ureidopropionate + H2O <=> beta-Alanine + CO2 + Ammonia (R00905, EC 3.5.1.6). Catalysed by beta-ureidopropionase: QUY26_07165; beta-ureidopropionase / N-carbamoyl-L-amino-acid hydrolase: QUY26_23810.
Step 4: New starting compound: Thymine <=> (R)-5,6-Dihydrothymine. Reaction R01415 or R11026. No gene is listed for this step.
Step 5: (R)-5,6-Dihydrothymine <=> (R)-3-Ureidoisobutyrate. (R)-5,6-Dihydrothymine + H2O <=> (R)-3-Ureidoisobutyrate (R03055, EC 3.5.2.2). Catalysed by dihydropyrimidinase: hydA.
Step 6: (R)-3-Ureidoisobutyrate <=> (R)-3-Amino-2-methylpropanoate. (R)-3-Ureidoisobutyrate + H2O <=> (R)-3-Amino-2-methylpropanoate + CO2 + Ammonia (R04666, EC 3.5.1.6). Catalysed by beta-ureidopropionase: QUY26_07165; beta-ureidopropionase / N-carbamoyl-L-amino-acid hydrolase: QUY26_23810.

[Tyrosine degradation, tyrosine => homogentisate (module M00044, partly present)]
Step 1: L-Tyrosine <=> 3-(4-Hydroxyphenyl)pyruvate. L-Tyrosine + 2-Oxoglutarate <=> 3-(4-Hydroxyphenyl)pyruvate + L-Glutamate (R00734, EC 2.6.1.1, 2.6.1.9). Catalysed by aspartate aminotransferase: QUY26_15555; histidinol-phosphate aminotransferase: QUY26_00785, hisC, QUY26_29880, cobC.
Step 2: 3-(4-Hydroxyphenyl)pyruvate <=> Homogentisate. 3-(4-Hydroxyphenyl)pyruvate + Oxygen <=> Homogentisate + CO2 (R02521, EC 1.13.11.27). Catalysed by 4-hydroxyphenylpyruvate dioxygenase: hppD (QUY26_24715).
Step 3: Homogentisate <=> 4-Maleylacetoacetate. Homogentisate + Oxygen <=> 4-Maleylacetoacetate (R02519, EC 1.13.11.5). Catalysed by homogentisate 1,2-dioxygenase: hmgA (QUY26_32120).
Step 4: 4-Maleylacetoacetate <=> 4-Fumarylacetoacetate. Reaction R03181. No gene is listed for this step.
Step 5: 4-Fumarylacetoacetate <=> Acetoacetate + Fumarate. Acetoacetate + Fumarate <=> 4-Fumarylacetoacetate + H2O (R01364, EC 3.7.1.2). Catalysed by fumarylacetoacetase: fahA (QUY26_15855).

[Fatty acid biosynthesis, initiation (module M00082, partly present)]
Step 1: Acetyl-CoA <=> Malonyl-CoA. ATP + Acetyl-CoA + HCO3- <=> ADP + Orthophosphate + Malonyl-CoA (R00742, EC 6.4.1.2). Catalysed by acetyl-CoA/propionyl-CoA/long-chain acyl-CoA carboxylase, biotin carboxylase, biotin carboxyl carrier protein: QUY26_14100.
Step 2: Malonyl-CoA <=> Malonyl-[acyl-carrier protein]. Malonyl-CoA + Acyl-carrier protein <=> CoA + Malonyl-[acyl-carrier protein] (R01626, EC 2.3.1.39). Catalysed by [acyl-carrier-protein] S-malonyltransferase: QUY26_04755, QUY26_28030, QUY26_39390.
Step 3: From the substrate of step 1: Acetyl-CoA <=> Acetyl-[acyl-carrier protein]. Reaction R01624. No gene is listed for this step.
Step 4: Acetyl-[acyl-carrier protein] + Malonyl-[acyl-carrier protein] <=> Acetoacetyl-[acp]. Acetyl-[acyl-carrier protein] + Malonyl-[acyl-carrier protein] <=> Acetoacetyl-[acp] + CO2 + Acyl-carrier protein (R04355, EC 2.3.1.179). Catalysed by 3-oxoacyl-[acyl-carrier-protein] synthase II: QUY26_02240, QUY26_20865, fabF, QUY26_38380, QUY26_39365.
  Alternative to steps 3-4: Acetyl-CoA + Malonyl-[acyl-carrier protein] <=> Acetoacetyl-[acp]. Acetyl-CoA + Malonyl-[acyl-carrier protein] <=> Acetoacetyl-[acp] + CoA + CO2 (R10707, EC 2.3.1.180). Catalysed by 3-oxoacyl-[acyl-carrier-protein] synthase III: QUY26_06485, QUY26_20855, QUY26_28025, QUY26_37730, QUY26_38370, QUY26_38390, QUY26_38395, QUY26_38405.

[Semi-phosphorylative Entner-Doudoroff pathway, gluconate => glycerate-3P (module M00308, partly present)]
Step 1: D-Gluconic acid <=> 2-Dehydro-3-deoxy-D-gluconate. Reaction R01538. No gene is listed for this step.
Step 2: 2-Dehydro-3-deoxy-D-gluconate <=> 2-Dehydro-3-deoxy-6-phospho-D-gluconate. ATP + 2-Dehydro-3-deoxy-D-gluconate <=> ADP + 2-Dehydro-3-deoxy-6-phospho-D-gluconate (R01541, EC 2.7.1.45). Catalysed by 2-dehydro-3-deoxygluconokinase: QUY26_13780, QUY26_28150.
Step 3: 2-Dehydro-3-deoxy-6-phospho-D-gluconate <=> D-Glyceraldehyde 3-phosphate + Pyruvate (R05605, EC 4.1.2.14). Catalysed by 2-dehydro-3-deoxyphosphogluconate aldolase / (4S)-4-hydroxy-2-oxoglutarate aldolase: QUY26_28155, eda (QUY26_28535).
Step 4: D-Glyceraldehyde 3-phosphate <=> 3-Phospho-D-glyceroyl phosphate. Reaction R01061 (gap, QUY26_03535), as in step 6 of module M00001.
Step 5: 3-Phospho-D-glyceroyl phosphate <=> 3-Phospho-D-glycerate. Reaction R01512 (QUY26_30620), as in step 7 of module M00001.

[Molybdenum cofactor biosynthesis, GTP => molybdenum cofactor (module M00880, partly present)]
Step 1: GTP <=> (8S)-3',8-Cyclo-7,8-dihydroguanosine 5'-triphosphate. GTP + S-Adenosyl-L-methionine + Reduced acceptor <=> (8S)-3',8-Cyclo-7,8-dihydroguanosine 5'-triphosphate + 5'-Deoxyadenosine + L-Methionine + Acceptor (R09394, EC 4.1.99.22). Catalysed by GTP 3',8-cyclase: moaA (QUY26_31350).
Step 2: (8S)-3',8-Cyclo-7,8-dihydroguanosine 5'-triphosphate <=> Precursor Z. (8S)-3',8-Cyclo-7,8-dihydroguanosine 5'-triphosphate + H2O <=> Precursor Z + Diphosphate (R11372, EC 4.6.1.17). Catalysed by cyclic pyranopterin monophosphate synthase: moaC (QUY26_23175).
Step 3: Precursor Z <=> Molybdopterin. Precursor Z + 2 Thiocarboxy-[sulfur-carrier protein] <=> Molybdopterin + 2 Sulfur-carrier protein (R09395, EC 2.8.1.12). Catalysed by molybdopterin synthase catalytic subunit: QUY26_12625.
Step 4: Molybdopterin <=> Adenylated molybdopterin. Reaction R09726. No gene is listed for this step.
Step 5: Adenylated molybdopterin <=> Molybdoenzyme molybdenum cofactor. Adenylated molybdopterin + Molybdate <=> Molybdoenzyme molybdenum cofactor + AMP + H2O (R09735, EC 2.10.1.1). Catalysed by molybdopterin molybdotransferase: QUY26_18965, QUY26_23170.

[Betaine degradation, bacteria, betaine => pyruvate (module M00975, partly present)]
Step 1: Betaine <=> N,N-Dimethylglycine. Reaction R13016. No gene is listed for this step.
Step 2: N,N-Dimethylglycine <=> Sarcosine. N,N-Dimethylglycine + Tetrahydrofolate + Oxygen <=> Sarcosine + 5,10-Methylenetetrahydrofolate + Hydrogen peroxide (R01564, EC 1.5.3.10). Catalysed by dimethylglycine oxidase: QUY26_34160.
Step 3: Sarcosine <=> Glycine. Sarcosine + H2O + Oxygen <=> Glycine + Formaldehyde + Hydrogen peroxide (R00610, EC 1.5.3.1). Catalysed by sarcosine oxidase: solA (QUY26_34155).
Step 4: Glycine <=> L-Serine. Reaction R00945 (glyA), as in step 6 of module M00532.
Step 5: L-Serine <=> Pyruvate. L-Serine <=> Pyruvate + Ammonia (R00220, EC 4.3.1.17, 4.3.1.19). Catalysed by L-serine dehydratase: QUY26_11160; threonine dehydratase: ilvA (QUY26_13945).

[Ergothioneine biosynthesis, bacteria, histidine => ergothioneine (module M01062, partly present)]
Step 1: L-Glutamate + L-Cysteine <=> gamma-L-Glutamyl-L-cysteine. ATP + L-Glutamate + L-Cysteine <=> ADP + Orthophosphate + gamma-L-Glutamyl-L-cysteine (R00894, EC 6.3.2.2). Catalysed by glutamate---cysteine ligase: egtA (QUY26_04210).
Step 2: New starting compound: L-Histidine <=> Hercynine. L-Histidine + 3 S-Adenosyl-L-methionine + H+ <=> Hercynine + 3 S-Adenosyl-L-homocysteine (R01169, EC 2.1.1.44). Catalysed by L-histidine Nalpha-methyltransferase: egtD (QUY26_04225).
Step 3: gamma-L-Glutamyl-L-cysteine + Hercynine <=> gamma-L-Glutamyl-S-(hercyn-2-yl)-L-cysteine S-oxide. Hercynine + gamma-L-Glutamyl-L-cysteine + Oxygen <=> gamma-L-Glutamyl-S-(hercyn-2-yl)-L-cysteine S-oxide + H2O (R11013, EC 1.14.99.50). Catalysed by gamma-glutamyl hercynylcysteine S-oxide synthase: egtB (QUY26_04215).
Step 4: gamma-L-Glutamyl-S-(hercyn-2-yl)-L-cysteine S-oxide <=> S-(Hercyn-2-yl)-L-cysteine S-oxide. gamma-L-Glutamyl-S-(hercyn-2-yl)-L-cysteine S-oxide + H2O <=> S-(Hercyn-2-yl)-L-cysteine S-oxide + L-Glutamate (R11021, EC 3.5.1.118). Catalysed by gamma-glutamyl hercynylcysteine S-oxide hydrolase: egtC (QUY26_04220).
Step 5: S-(Hercyn-2-yl)-L-cysteine S-oxide <=> Ergothioneine. Reaction R11023. No gene is listed for this step.

[Phenylalanine biosynthesis, chorismate => phenylpyruvate => phenylalanine (module M00024, partly present)]
Step 1: Chorismate <=> Prephenate (R01715, EC 5.4.99.5). Catalysed by chorismate mutase: QUY26_30130; chorismate mutase: QUY26_15050, QUY26_36920; chorismate mutase: aroH (QUY26_31705).
Step 2: Prephenate <=> Phenylpyruvate. Prephenate <=> Phenylpyruvate + H2O + CO2 (R01373, EC 4.2.1.51, 4.2.1.91). Catalysed by cyclohexadienyl dehydratase: QUY26_01820; prephenate dehydratase: pheA (QUY26_19990).
Step 3: Phenylpyruvate <=> L-Phenylalanine. L-Phenylalanine + 2-Oxoglutarate <=> Phenylpyruvate + L-Glutamate (R00694, EC 2.6.1.1, 2.6.1.9). Catalysed by aspartate aminotransferase: QUY26_15555; histidinol-phosphate aminotransferase: QUY26_00785, hisC, QUY26_29880, cobC.

[Polyamine biosynthesis, arginine => agmatine => putrescine => spermidine (module M00133, partly present)]
Step 1: L-Arginine <=> Agmatine. L-Arginine <=> Agmatine + CO2 (R00566, EC 4.1.1.19). Catalysed by arginine decarboxylase: QUY26_36630.
Step 2: Agmatine <=> Putrescine. Agmatine + H2O <=> Putrescine + Urea (R01157, EC 3.5.3.11). Catalysed by agmatinase: QUY26_04745.
Step 3: New starting compound: S-Adenosyl-L-methionine <=> S-Adenosylmethioninamine. Reaction R00178. No gene is listed for this step.
Step 4: S-Adenosylmethioninamine + Putrescine <=> Spermidine. S-Adenosylmethioninamine + Putrescine <=> 5'-Methylthioadenosine + Spermidine (R01920, EC 2.5.1.16). Catalysed by spermidine synthase: QUY26_18255.

[C1-unit interconversion, prokaryotes (module M00140, partly present)]
Step 1: Tetrahydrofolate <=> 5,10-Methylenetetrahydrofolate. Reaction R00945 (glyA), as in step 6 of module M00532.
Step 2: 5,10-Methylenetetrahydrofolate <=> 5,10-Methenyltetrahydrofolate. 5,10-Methylenetetrahydrofolate + NADP+ <=> 5,10-Methenyltetrahydrofolate + NADPH (R01220, EC 1.5.1.5). Catalysed by methylenetetrahydrofolate dehydrogenase (NADP+) / methenyltetrahydrofolate cyclohydrolase: QUY26_14890.
Step 3: 5,10-Methenyltetrahydrofolate <=> 10-Formyltetrahydrofolate. 5,10-Methenyltetrahydrofolate + H2O <=> 10-Formyltetrahydrofolate + H+ (R01655, EC 3.5.4.9). Catalysed by methylenetetrahydrofolate dehydrogenase (NADP+) / methenyltetrahydrofolate cyclohydrolase: QUY26_14890.
Step 4: 10-Formyltetrahydrofolate <=> Tetrahydrofolate. Reaction R00943. No gene is listed for this step.

[Histidine degradation, histidine => N-formiminoglutamate => glutamate (module M00045, partly present)]
Step 1: L-Histidine <=> Urocanate. L-Histidine <=> Urocanate + Ammonia (R01168, EC 4.3.1.3). Catalysed by histidine ammonia-lyase: QUY26_02185, hutH (QUY26_14045), QUY26_23750.
Step 2: Urocanate <=> 4-Imidazolone-5-propanoate. 4-Imidazolone-5-propanoate <=> Urocanate + H2O (R02914, EC 4.2.1.49). Catalysed by urocanate hydratase: QUY26_23805.
Step 3: 4-Imidazolone-5-propanoate <=> N-Formimino-L-glutamate. 4-Imidazolone-5-propanoate + H2O <=> N-Formimino-L-glutamate (R02288, EC 3.5.2.7). Catalysed by imidazolonepropionase: hutI (QUY26_23820).
Step 4: N-Formimino-L-glutamate <=> N-Formyl-L-glutamate. Reaction R02286. No gene is listed for this step.
Step 5: N-Formyl-L-glutamate <=> L-Glutamate. Reaction R00525. No gene is listed for this step.

[Assimilatory sulfate reduction, sulfate => H2S (module M00176, partly present)]
Step 1: Sulfate <=> Adenylyl sulfate. ATP + Sulfate <=> Diphosphate + Adenylyl sulfate (R00529, EC 2.7.7.4). Catalysed by sulfate adenylyltransferase subunit 1: QUY26_07965; sulfate adenylyltransferase subunit 2: cysD (QUY26_07960).
Step 2: Adenylyl sulfate <=> 3'-Phosphoadenylyl sulfate. Reaction R00509. No gene is listed for this step.
Step 3: 3'-Phosphoadenylyl sulfate <=> Sulfite. Thioredoxin + 3'-Phosphoadenylyl sulfate <=> Thioredoxin disulfide + Sulfite + Adenosine 3',5'-bisphosphate (R02021, EC 1.8.4.8). Catalysed by phosphoadenosine phosphosulfate reductase: QUY26_07950.
Step 4: Sulfite <=> Hydrogen sulfide. Hydrogen sulfide + 6 Oxidized ferredoxin + 3 H2O <=> Sulfite + 6 Reduced ferredoxin + 6 H+ (R00859, EC 1.8.7.1). Catalysed by sulfite reductase (ferredoxin): QUY26_07940.

[Isoleucine biosynthesis, pyruvate => 2-oxobutanoate (module M00535, partly present)]
Step 1: Pyruvate <=> (R)-2-Methylmalate. Reaction R07399. No gene is listed for this step.
Step 2: (R)-2-Methylmalate <=> 2-Methylmaleate. (R)-2-Methylmalate <=> 2-Methylmaleate + H2O (R03896, EC 4.2.1.35). Catalysed by 3-isopropylmalate/(R)-2-methylmalate dehydratase large subunit: leuC; 3-isopropylmalate/(R)-2-methylmalate dehydratase small subunit: leuD.
Step 3: 2-Methylmaleate <=> D-erythro-3-Methylmalate. 2-Methylmaleate + H2O <=> D-erythro-3-Methylmalate (R03898, EC 4.2.1.35). Catalysed by 3-isopropylmalate/(R)-2-methylmalate dehydratase large subunit: leuC; 3-isopropylmalate/(R)-2-methylmalate dehydratase small subunit: leuD.
Step 4: D-erythro-3-Methylmalate <=> 2-Oxobutanoate. 2-Oxobutanoate + CO2 + NADH + H+ <=> D-erythro-3-Methylmalate + NAD+ (R00994, EC 1.1.1.85). Catalysed by 3-isopropylmalate dehydrogenase: QUY26_10800.

[dTDP-L-Rha biosynthesis, Glc-1P => dTDP-L-Rha (module M00793, partly present)]
Step 1: D-Glucose 1-phosphate <=> dTDP-glucose. dTTP + D-Glucose 1-phosphate <=> Diphosphate + dTDP-glucose (R02328, EC 2.7.7.24). Catalysed by glucose-1-phosphate thymidylyltransferase: rfbA (QUY26_02220).
Step 2: dTDP-glucose <=> dTDP-4-oxo-6-deoxy-D-glucose. dTDP-glucose <=> dTDP-4-oxo-6-deoxy-D-glucose + H2O (R06513, EC 4.2.1.46). Catalysed by dTDP-glucose 4,6-dehydratase: rfbB (QUY26_02225).
Step 3: dTDP-4-oxo-6-deoxy-D-glucose <=> dTDP-4-dehydro-beta-L-rhamnose (R06514, EC 5.1.3.13). Catalysed by dTDP-4-dehydrorhamnose 3,5-epimerase: rfbC (QUY26_02975).
Step 4: dTDP-4-dehydro-beta-L-rhamnose <=> dTDP-L-rhamnose. Reaction R02777. No gene is listed for this step.

[dTDP-L-megosamine biosynthesis (module M00800, partly present)]
Step 1: dTDP-4-oxo-6-deoxy-D-glucose <=> dTDP-3,4-dioxo-2,6-dideoxy-D-glucose. dTDP-4-oxo-6-deoxy-D-glucose <=> dTDP-3,4-dioxo-2,6-dideoxy-D-glucose + H2O (R05518, EC 4.2.1.159). Catalysed by dTDP-4-dehydro-6-deoxy-alpha-D-glucopyranose 2,3-dehydratase: QUY26_02160.
Step 2: dTDP-3,4-dioxo-2,6-dideoxy-D-glucose <=> dTDP-3-amino-2,3,6-trideoxy-4-keto-D-glucose. dTDP-3,4-dioxo-2,6-dideoxy-D-glucose + L-Glutamate <=> dTDP-3-amino-2,3,6-trideoxy-4-keto-D-glucose + 2-Oxoglutarate (R06631, EC 2.6.1.-). Catalysed by dTDP-3-amino-2,3,6-trideoxy-4-keto-D-glucose/dTDP-3-amino-3,4,6-trideoxy-alpha-D-glucose/dTDP-2,6-dideoxy-D-kanosamine transaminase: QUY26_02165.
Step 3: dTDP-3-amino-2,3,6-trideoxy-4-keto-D-glucose <=> dTDP-3-N,N-dimethylamino-2,3,6-trideoxy-4-keto-D-glucose. Reaction R11045. No gene is listed for this step.
Step 4: dTDP-3-N,N-dimethylamino-2,3,6-trideoxy-4-keto-D-glucose <=> dTDP-3-N,N-dimethylamino-4-oxo-2,3,6-trideoxy-L-allose (R11046, EC 5.1.3.-). Catalysed by 5-epimerase: rfbC (QUY26_02155).
Step 5: dTDP-3-N,N-dimethylamino-4-oxo-2,3,6-trideoxy-L-allose <=> dTDP-L-megosamine. Reaction R11047. No gene is listed for this step.

[Thiamine salvage pathway, HMP/HET => TMP (module M00899, partly present)]
Step 1: 5-(2-Hydroxyethyl)-4-methylthiazole <=> 4-Methyl-5-(2-phosphooxyethyl)thiazole. Reaction R04448. No gene is listed for this step.
Step 2: New starting compound: 4-Amino-5-hydroxymethyl-2-methylpyrimidine <=> 4-Amino-2-methyl-5-(phosphooxymethyl)pyrimidine. ATP + 4-Amino-5-hydroxymethyl-2-methylpyrimidine <=> ADP + 4-Amino-2-methyl-5-(phosphooxymethyl)pyrimidine (R03471, EC 2.7.1.49). Catalysed by hydroxymethylpyrimidine/phosphomethylpyrimidine kinase: thiD.
Step 3: 4-Amino-2-methyl-5-(phosphooxymethyl)pyrimidine <=> 4-Amino-5-hydroxymethyl-2-methylpyrimidine diphosphate. Reaction R04509 (thiD), as in step 7 of module M00895.
Step 4: 4-Amino-5-hydroxymethyl-2-methylpyrimidine diphosphate + 4-Methyl-5-(2-phosphooxyethyl)thiazole <=> Thiamin monophosphate. 4-Amino-5-hydroxymethyl-2-methylpyrimidine diphosphate + 4-Methyl-5-(2-phosphooxyethyl)thiazole <=> Diphosphate + Thiamin monophosphate (R03223, EC 2.5.1.3). Catalysed by thiamine-phosphate pyrophosphorylase: thiE.

[GABA biosynthesis, eukaryotes, putrescine => GABA (module M00135, partly present)]
Step 1: Putrescine <=> N-Acetylputrescine. Reaction R01156. No gene is listed for this step.
Step 2: N-Acetylputrescine <=> N4-Acetylaminobutanal. N-Acetylputrescine + H2O + Oxygen <=> N4-Acetylaminobutanal + Ammonia + Hydrogen peroxide (R04025, EC 1.4.3.4). Catalysed by monoamine oxidase: QUY26_39235.
Step 3: N4-Acetylaminobutanal <=> 4-Acetamidobutanoate. N4-Acetylaminobutanal + NAD+ + H2O <=> 4-Acetamidobutanoate + NADH + H+ (R05050, EC 1.2.1.3). Catalysed by aldehyde dehydrogenase (NAD+): QUY26_14160, QUY26_17055, QUY26_28370, QUY26_32145, QUY26_36430, QUY26_39420.
Step 4: 4-Acetamidobutanoate <=> 4-Aminobutanoate. Reaction R01987. No gene is listed for this step.

[Assimilatory nitrate reduction, nitrate => ammonia (module M00531, partly present)]
Step 1: Nitrate <=> Nitrite. Nitrite + Acceptor + H2O <=> Nitrate + Reduced acceptor (R00798, EC 1.7.99.-). Catalysed by assimilatory nitrate reductase electron transfer subunit: QUY26_27005; assimilatory nitrate reductase catalytic subunit: QUY26_27060.
Step 2: Nitrite <=> Ammonia. Ammonia + 3 NAD+ + 2 H2O <=> Nitrite + 3 NADH + 3 H+ (R00787, EC 1.7.1.15). Catalysed by nitrite reductase (NADH) large subunit: nirB (QUY26_27000); nitrite reductase (NADH) small subunit: nirD (QUY26_26995).

[Zeaxanthin biosynthesis, lycopene => beta-carotene => zeaxanthin (module M01045, partly present)]
Step 1: Lycopene <=> gamma-Carotene (R05341, EC 5.5.1.19). Catalysed by lycopene beta-cyclase: QUY26_00240.
Step 2: gamma-Carotene <=> beta-Carotene (R03824, EC 5.5.1.19). Catalysed by lycopene beta-cyclase: QUY26_00240.
Step 3: beta-Carotene => beta-Cryptoxanthin. Reaction R07558. No gene is listed for this step.
Step 4: beta-Cryptoxanthin => Zeaxanthin. Reaction R07559. No gene is listed for this step.

[Further reactions]
  Acetoacetyl-[acp] <=> (3R)-3-Hydroxybutanoyl-[acyl-carrier protein]. (3R)-3-Hydroxybutanoyl-[acyl-carrier protein] + NADP+ <=> Acetoacetyl-[acp] + NADPH + H+ (R04533, EC 1.1.1.100). Catalysed by 3-oxoacyl-[acyl-carrier protein] reductase: fabG, QUY26_07450, QUY26_09695, QUY26_10180, QUY26_16245, QUY26_18655, QUY26_20850, QUY26_30840, QUY26_31230, QUY26_34850, QUY26_38400, QUY26_39110.
  (3R)-3-Hydroxybutanoyl-[acyl-carrier protein] <=> But-2-enoyl-[acyl-carrier protein]. (3R)-3-Hydroxybutanoyl-[acyl-carrier protein] <=> But-2-enoyl-[acyl-carrier protein] + H2O (R04428, EC 4.2.1.59). Catalysed by 3-hydroxyacyl-[acyl-carrier-protein] dehydratase: fabZ.
  Butyryl-[acp] + Malonyl-[acyl-carrier protein] <=> 3-Oxohexanoyl-[acp]. Butyryl-[acp] + Malonyl-[acyl-carrier protein] <=> 3-Oxohexanoyl-[acp] + CO2 + Acyl-carrier protein (R04952, EC 2.3.1.179). Catalysed by 3-oxoacyl-[acyl-carrier-protein] synthase II: QUY26_02240, QUY26_20865, fabF, QUY26_38380, QUY26_39365.
  3-Oxohexanoyl-[acp] <=> (3R)-3-Hydroxyhexanoyl-[acyl-carrier protein]. (3R)-3-Hydroxyhexanoyl-[acyl-carrier protein] + NADP+ <=> 3-Oxohexanoyl-[acp] + NADPH + H+ (R04953, EC 1.1.1.100). Catalysed by 3-oxoacyl-[acyl-carrier protein] reductase: fabG, QUY26_07450, QUY26_09695, QUY26_10180, QUY26_16245, QUY26_18655, QUY26_20850, QUY26_30840, QUY26_31230, QUY26_34850, QUY26_38400, QUY26_39110.
